Reactions with no subsystem in Subdoligranulum variabile (part 2 of 3)
Subsystem of Subdoligranulum_variabile (ChildrenGutMicrobialGEMs), a genome-scale metabolic model of Subdoligranulum variabile. It holds 463 reactions.

- H+ + NADPH + 5-methyl-3-oxo-hexanoyl-ACP <-> NADP + 5-methyl-3-hydroxy-hexanoyl-ACP in the cytosol. 5-methyl-3-oxo-hexanoyl-ACP:NADP+ oxidoreductase (EC 1.1.1.0), no gene assigned.
- 5-methyl-3-hydroxy-hexanoyl-ACP -> H2O + 5-methyl-trans-hex-2-enoyl-ACP in the cytosol. 5-methyl-3-hydroxy-hexanoyl-ACP hydro-lyase (EC 4.2.1.0), encoded by unknown gene.
- H+ + NADH + 5-methyl-trans-hex-2-enoyl-ACP -> NAD + 5-methyl-hexanoyl-ACP in the cytosol. 5-methyl-trans-hex-2-enoyl-ACP:NAD+ oxidoreductase (A-specific) (EC 1.3.1.0), encoded by unknown gene.
- H+ + Malonyl-acyl-carrierprotein- + 5-methyl-hexanoyl-ACP -> CO2 + ACP + 7-methyl-3-oxo-octanoyl-ACP in the cytosol. 5-methyl-hexanoyl-ACP:malonyl-[acyl-carrier-protein] C-acyltransferase (decarboxylating) (EC 2.3.1.0), no gene assigned.
- H+ + NADPH + 7-methyl-3-oxo-octanoyl-ACP <-> NADP + 7-methyl-3-hydroxy-octanoyl-ACP in the cytosol. 7-methyl-3-oxo-octanoyl-ACP:NADP+ oxidoreductase (EC 1.1.1.0), no gene assigned.
- 7-methyl-3-hydroxy-octanoyl-ACP -> H2O + 7-methyl-trans-oct-2-enoyl-ACP in the cytosol. 7-methyl-3-hydroxy-octanoyl-ACP hydro-lyase (EC 4.2.1.0), encoded by unknown gene.
- H+ + NADH + 7-methyl-trans-oct-2-enoyl-ACP -> NAD + 7-methyl-octanoyl-ACP in the cytosol. 7-methyl-trans-oct-2-enoyl-ACP:NAD+ oxidoreductase (A-specific) (EC 1.3.1.0), encoded by unknown gene.
- H+ + Malonyl-acyl-carrierprotein- + 7-methyl-octanoyl-ACP -> CO2 + ACP + 9-methyl-3-oxo-decanoyl-ACP in the cytosol. 7-methyl-octanoyl-ACP:malonyl-[acyl-carrier-protein] C-acyltransferase (decarboxylating) (EC 2.3.1.0), no gene assigned.
- H+ + NADPH + 9-methyl-3-oxo-decanoyl-ACP <-> NADP + 9-methyl-3-hydroxy-decanoyl-ACP in the cytosol. 9-methyl-3-oxo-decanoyl-ACP:NADP+ oxidoreductase (EC 1.1.1.0), no gene assigned.
- 9-methyl-3-hydroxy-decanoyl-ACP -> H2O + 9-methyl-trans-dec-2-enoyl-ACP in the cytosol. 9-methyl-3-hydroxy-decanoyl-ACP hydro-lyase (EC 4.2.1.0), encoded by unknown gene.
- H+ + NADH + 9-methyl-trans-dec-2-enoyl-ACP -> NAD + 9-methyl-decanoyl-ACP in the cytosol. 9-methyl-trans-dec-2-enoyl-ACP:NAD+ oxidoreductase (A-specific) (EC 1.3.1.0), encoded by unknown gene.
- H+ + Malonyl-acyl-carrierprotein- + 9-methyl-decanoyl-ACP -> CO2 + ACP + 11-methyl-3-oxo-dodecanoyl-ACP in the cytosol. 9-methyl-decanoyl-ACP:malonyl-[acyl-carrier-protein] C-acyltransferase (decarboxylating) (EC 2.3.1.0), no gene assigned.
- H+ + NADPH + 11-methyl-3-oxo-dodecanoyl-ACP <-> NADP + 11-methyl-3-hydroxy-dodecanoyl-ACP in the cytosol. 11-methyl-3-oxo-dodecanoyl-ACP:NADP+ oxidoreductase (EC 1.1.1.0), no gene assigned.
- 11-methyl-3-hydroxy-dodecanoyl-ACP -> H2O + 11-methyl-trans-dodec-2-enoyl-ACP in the cytosol. 11-methyl-3-hydroxy-dodecanoyl-ACP hydro-lyase (EC 4.2.1.0), encoded by unknown gene.
- H+ + NADH + 11-methyl-trans-dodec-2-enoyl-ACP -> NAD + 11-methyl-dodecanoyl-ACP in the cytosol. 11-methyl-trans-dodec-2-enoyl-ACP:NAD+ oxidoreductase (A-specific) (EC 1.3.1.0), encoded by unknown gene.
- H+ + Malonyl-acyl-carrierprotein- + 11-methyl-dodecanoyl-ACP -> CO2 + ACP + 13-methyl-3-oxo-tetra-decanoyl-ACP in the cytosol. 11-methyl-dodecanoyl-ACP:malonyl-[acyl-carrier-protein] C-acyltransferase (decarboxylating) (EC 2.3.1.0), no gene assigned.
- H+ + NADPH + 13-methyl-3-oxo-tetra-decanoyl-ACP <-> NADP + 13-methyl-3-hydroxy-tetra-decanoyl-ACP in the cytosol. 13-methyl-3-oxo-tetra-decanoyl-ACP:NADP+ oxidoreductase (EC 1.1.1.0), no gene assigned.
- 13-methyl-3-hydroxy-tetra-decanoyl-ACP -> H2O + 13-methyl-trans-tetra-dec-2-enoyl-ACP in the cytosol. 13-methyl-3-hydroxy-tetra-decanoyl-ACP hydro-lyase (EC 4.2.1.0), encoded by unknown gene.
- H+ + NADH + 13-methyl-trans-tetra-dec-2-enoyl-ACP -> NAD + 13-methyl-tetra-decanoyl-ACP in the cytosol. 13-methyl-trans-tetra-dec-2-enoyl-ACP:NAD+ oxidoreductase (A-specific) (EC 1.3.1.0), encoded by unknown gene.
- H+ + Malonyl-acyl-carrierprotein- + 13-methyl-tetra-decanoyl-ACP -> CO2 + ACP + 15-methyl-3-oxo-hexa-decanoyl-ACP in the cytosol. 13-methyl-tetra-decanoyl-ACP:malonyl-[acyl-carrier-protein] C-acyltransferase (decarboxylating) (EC 2.3.1.0), no gene assigned.
- H+ + NADPH + 15-methyl-3-oxo-hexa-decanoyl-ACP <-> NADP + 15-methyl-3-hydroxy-hexa-decanoyl-ACP in the cytosol. 15-methyl-3-oxo-hexa-decanoyl-ACP:NADP+ oxidoreductase (EC 1.1.1.0), no gene assigned.
- 15-methyl-3-hydroxy-hexa-decanoyl-ACP -> H2O + 15-methyl-trans-hexa-dec-2-enoyl-ACP in the cytosol. 15-methyl-3-hydroxy-hexa-decanoyl-ACP hydro-lyase (EC 4.2.1.0), encoded by unknown gene.
- H+ + NADH + 15-methyl-trans-hexa-dec-2-enoyl-ACP -> NAD + 15-methyl-hexa-decanoyl-ACP in the cytosol. 15-methyl-trans-hexa-dec-2-enoyl-ACP:NAD+ oxidoreductase (A-specific) (EC 1.3.1.0), encoded by unknown gene.
- 1-octadec-11-enoyl-sn-glycerol 3-phosphate + Octadecenoyl-ACP -> ACP + 1,2-dioctadec-11-enoyl-sn-glycerol 3-phosphate in the cytosol. 1-octadec-7-enoyl-sn-glycerol 3-phosphate O-acyltransferase (n-C18:1) (EC 2.3.1.51), no gene assigned.
- CTP + 1,2-dioctadec-11-enoyl-sn-glycerol 3-phosphate <-> PPi + CDP-1,2-dioctadec-11-enoylglycerol in the cytosol. CDP-diacylglycerol synthetase (n-C18:1) (EC 2.7.7.41), no gene assigned.
- ATP + 1,2-Diacyl-sn-glycerol dioctadec-11-enoyl <-> ADP + 1,2-dioctadec-11-enoyl-sn-glycerol 3-phosphate in the cytosol. diacylglycerol kinase (n-C18:1) (EC 2.7.1.107), no gene assigned.
- Glycerol-3-phosphate + CDP-1,2-dioctadecanoylglycerol <-> CMP + Phosphatidylglycerophosphate dioctadecanoyl in the cytosol. Phosphatidylglycerol synthase (n-C18:0) (EC 2.7.8.5), no gene assigned.
- H2O + Phosphatidylglycerophosphate dioctadecanoyl -> H+ + Phosphate + Phosphatidylglycerol dioctadecanoyl in the cytosol. phosphatidylglycerol phosphate phosphatase (n-C18:0) (EC 3.1.3.27), no gene assigned.
- Glycerol-3-phosphate + Myristoyl-ACP -> ACP + 1-tetradecanoyl-sn-glycerol 3-phosphate in the cytosol. glycerol-3-phosphate acyltransferase (C14:0) (EC 2.3.1.15), no gene assigned.
- 1-tetradecanoyl-sn-glycerol 3-phosphate + Myristoyl-ACP -> ACP + 1,2-ditetradecanoyl-sn-glycerol 3-phosphate in the cytosol. 1-tetradecanoyl-sn-glycerol 3-phosphate O-acyltransferase (n-C14:0) (EC 2.3.1.51), no gene assigned.
- H2O + 2-tetradecanoyl-sn-glycerol 3-phosphate <-> H+ + Glycerol-3-phosphate + Myristic acid in the cytosol. Lysophospholipase L2 (2-acylglycerophosphotidate, n-C14:0) (EC 3.1.1.5), no gene assigned.
- Glycerol-3-phosphate + CDP-1,2-didodecanoylglycerol <-> CMP + Phosphatidylglycerophosphate didodecanoyl in the cytosol. Phosphatidylglycerol synthase (n-C12:0) (EC 2.7.8.5), no gene assigned.
- H2O + Phosphatidylglycerophosphate didodecanoyl -> H+ + Phosphate + Phosphatidylglycerol didodecanoyl in the cytosol. phosphatidylglycerol phosphate phosphatase (n-C14:0) (EC 3.1.3.27), no gene assigned.
- H2O + 1-dodecanoyl-sn-glycerol 3-phosphate <-> H+ + Glycerol-3-phosphate + ddca in the cytosol. Lysophospholipase L1 (2-acylglycerophosphotidate, n-C12:0) (periplasm) (EC 3.1.1.5), no gene assigned.
- H2O + 2-hexadecanoyl-sn-glycerol 3-phosphate <-> H+ + Glycerol-3-phosphate + Palmitate in the cytosol. Lysophospholipase L2 (2-acylglycerophosphotidate, n-C16:0) (EC 3.1.1.5), no gene assigned.
- Glycerol-3-phosphate + Tetradecenoyl-ACP -> ACP + 1-tetradec-7-enoyl-sn-glycerol 3-phosphate in the cytosol. glycerol-3-phosphate acyltransferase (C14:1) (EC 2.3.1.15), no gene assigned.
- Tetradecenoyl-ACP + 1-tetradec-7-enoyl-sn-glycerol 3-phosphate -> ACP + 1,2-ditetradec-7-enoyl-sn-glycerol 3-phosphate in the cytosol. 1-tetradec-7-enoyl-sn-glycerol 3-phosphate O-acyltransferase (n-C14:1) (EC 2.3.1.51), no gene assigned.
- CTP + 1,2-ditetradec-7-enoyl-sn-glycerol 3-phosphate <-> PPi + CDP-1,2-ditetradec-7-enoylglycerol in the cytosol. CDP-diacylglycerol synthetase (n-C14:1) (EC 2.7.7.41), no gene assigned.
- ATP + 1,2-Diacyl-sn-glycerol ditetradec-7-enoyl <-> ADP + 1,2-ditetradec-7-enoyl-sn-glycerol 3-phosphate in the cytosol. diacylglycerol kinase (n-C14:1) (EC 2.7.1.107), no gene assigned.
- H2O + 1-tetradec-7-enoyl-sn-glycerol 3-phosphate -> H+ + Glycerol-3-phosphate + tetradecenoate in the cytosol. Lysophospholipase L1 (2-acylglycerophosphotidate, n-C14:1) (periplasm) (EC 3.1.1.5), no gene assigned.
- Glycerol-3-phosphate + Dodecanoyl-ACP -> ACP + 1-dodecanoyl-sn-glycerol 3-phosphate in the cytosol. glycerol-3-phosphate acyltransferase (C12:0) (EC 2.3.1.15), no gene assigned.
- 1-dodecanoyl-sn-glycerol 3-phosphate + Dodecanoyl-ACP -> ACP + 1,2-didodecanoyl-sn-glycerol 3-phosphate in the cytosol. 1-tetradecanoyl-sn-glycerol 3-phosphate O-acyltransferase (n-C12:0) (EC 2.3.1.51), no gene assigned.
- ATP + 1,2-Diacyl-sn-glycerol didodecanoyl <-> ADP + 1,2-didodecanoyl-sn-glycerol 3-phosphate in the cytosol. diacylglycerol kinase (n-C12:0) (EC 2.7.1.107), no gene assigned.
- CTP + 1,2-didodecanoyl-sn-glycerol 3-phosphate <-> PPi + CDP-1,2-didodecanoylglycerol in the cytosol. CDP-diacylglycerol synthetase (n-C12:0) (EC 2.7.7.41), no gene assigned.
- Glycerol-3-phosphate + CDP-1,2-dihexadec-9-enoylglycerol <-> CMP + Phosphatidylglycerophosphate dihexadec-9-enoyl in the cytosol. Phosphatidylglycerol synthase (n-C16:1) (EC 2.7.8.5), no gene assigned.
- H2O + Phosphatidylglycerophosphate dihexadec-9-enoyl -> H+ + Phosphate + Phosphatidylglycerol dihexadec-9-enoyl in the cytosol. phosphatidylglycerol phosphate phosphatase (n-C16:1) (EC 3.1.3.27), no gene assigned.
- Glycerol-3-phosphate + Hexadecenoyl-ACP -> 1-hexadec-9-enoyl-sn-glycerol 3-phosphate + ACP in the cytosol. glycerol-3-phosphate acyltransferase (C16:1) (EC 2.3.1.15), no gene assigned.
- 1-hexadec-9-enoyl-sn-glycerol 3-phosphate + Hexadecenoyl-ACP -> ACP + 1,2-dihexadec-9-enoyl-sn-glycerol 3-phosphate in the cytosol. 1-hexadec-7-enoyl-sn-glycerol 3-phosphate O-acyltransferase (n-C16:1) (EC 2.3.1.51), no gene assigned.
- ATP + 1,2-Diacyl-sn-glycerol dihexadec-9-enoyl <-> ADP + 1,2-dihexadec-9-enoyl-sn-glycerol 3-phosphate in the cytosol. diacylglycerol kinase (n-C16:1) (EC 2.7.1.107), no gene assigned.
- CTP + 1,2-dihexadec-9-enoyl-sn-glycerol 3-phosphate <-> PPi + CDP-1,2-dihexadec-9-enoylglycerol in the cytosol. CDP-diacylglycerol synthetase (n-C16:1) (EC 2.7.7.41), no gene assigned.
- H2O + 1-Acyl-sn-glycero-3-phosphoethanolamine tetradec-7-enoyl <-> H+ + Glycerophosphoethanolamine + tetradecenoate in the cytosol. Lysophospholipase L1 (2-acylglycerophosphoethanolamine, n-C14:1) (periplasm) (EC 3.1.1.5), no gene assigned.
- H2O + 1-Acyl-sn-glycero-3-phosphoethanolamine hexadec-9-enoyl <-> H+ + hexadecenoate + Glycerophosphoethanolamine in the cytosol. Lysophospholipase L1 (2-acylglycerophosphoethanolamine, n-C16:1) (periplasm) (EC 3.1.1.5), no gene assigned.
- H2O + L-2-Lysophosphatidylethanolamine <-> H+ + octadecenoate + Glycerophosphoethanolamine in the cytosol. Lysophospholipase L1 (2-acylglycerophosphoethanolamine, n-C18:1) (periplasm) (EC 3.1.1.5), no gene assigned.
- H2O + 2-Acyl-sn-glycero-3-phosphoethanolamine octadec-11-enoyl <-> H+ + octadecenoate + Glycerophosphoethanolamine in the cytosol. Lysophospholipase L2 (2-acylglycerophosphoethanolamine, n-C18:1) (EC 3.1.1.5), no gene assigned.
- H2O + 1-Acyl-sn-glycero-3-phosphoethanolamine dodecanoyl <-> H+ + Glycerophosphoethanolamine + ddca in the cytosol. Lysophospholipase L1 (2-acylglycerophosphoethanolamine, n-C12:0) (periplasm) (EC 3.1.1.5), no gene assigned.
- H+ + H2O + L-2-Lysophosphatidylethanolamine <-> Glycerophosphoethanolamine + ocdca in the cytosol. Lysophospholipase L1 (2-acylglycerophosphoethanolamine, n-C18:0) (periplasm) (EC 3.1.1.5), no gene assigned.
- H2O + 1-Acyl-sn-glycero-3-phosphoethanolamine hexadecanoyl <-> H+ + Glycerophosphoethanolamine + Palmitate in the cytosol. Lysophospholipase L1 (2-acylglycerophosphoethanolamine, n-C16:0) (periplasm) (EC 3.1.1.5), no gene assigned.
- H2O + 2-Acyl-sn-glycero-3-phosphoethanolamine (n-C16:0) <-> H+ + Glycerophosphoethanolamine + Palmitate in the cytosol. Lysophospholipase L2 (2-acylglycerophosphoethanolamine, n-C16:0) (EC 3.1.1.5), no gene assigned.
- H2O + 2-Acyl-sn-glycero-3-phosphoglycerol hexadecanoyl <-> H+ + Glycerophosphoglycerol + Palmitate in the cytosol. Lysophospholipase L2 (2-acylglycerophosphoglycerol, n-C16:0) (EC 3.1.1.5), no gene assigned.
- H2O + 1-Acyl-sn-glycero-3-phosphoglycerol hexadecanoyl <-> H+ + Glycerophosphoglycerol + Palmitate in the cytosol. Lysophospholipase L1 (2-acylglycerophosphoglycerol, n-C16:0) (periplasm) (EC 3.1.1.5), no gene assigned.
- H2O + 1-Acyl-sn-glycero-3-phosphoglycerol octadecanoyl <-> H+ + Glycerophosphoglycerol + ocdca in the cytosol. Lysophospholipase L1 (2-acylglycerophosphoglycerol, n-C18:0) (periplasm) (EC 3.1.1.5), no gene assigned.
- H2O + 2-Acyl-sn-glycero-3-phosphoglycerol octadecanoyl <-> H+ + Glycerophosphoglycerol + ocdca in the cytosol. Lysophospholipase L2 (2-acylglycerophosphoglycerol, n-C18:0) (EC 3.1.1.5), no gene assigned.
- H+ + ATP + CoA + ocdca -> PPi + AMP + strcoa in the cytosol. fatty-acid--CoA ligase (octadecanoate) (EC 6.2.1.3), no gene assigned.
- 1-octadecanoyl-sn-glycerol 3-phosphate + strcoa -> CoA + 1,2-dioctadecanoyl-sn-glycerol 3-phosphate in the cytosol. stearoyl-1-acylglycerol-3-phosphate O-acyltransferase (EC 2.3.1.51), no gene assigned.
- CTP + 1,2-dioctadecanoyl-sn-glycerol 3-phosphate <-> PPi + CDP-1,2-dioctadecanoylglycerol in the cytosol. CDP-diacylglycerol synthetase (n-C18:0) (EC 2.7.7.41), no gene assigned.
- ATP + 1,2-Diacyl-sn-glycerol dioctadecanoyl <-> ADP + 1,2-dioctadecanoyl-sn-glycerol 3-phosphate in the cytosol. diacylglycerol kinase (n-C18:0) (EC 2.7.1.107), no gene assigned.
- H2O + 2-Acyl-sn-glycero-3-phosphoethanolamine (n-C18:0) <-> H+ + Glycerophosphoethanolamine + ocdca in the cytosol. Lysophospholipase L2 (2-acylglycerophosphoethanolamine, n-C18:0) (EC 3.1.1.5), no gene assigned.
- H2O + 2-Acyl-sn-glycero-3-phosphoethanolamine dodecanoyl <-> H+ + Glycerophosphoethanolamine + ddca in the cytosol. Lysophospholipase L2 (2-acylglycerophosphoethanolamine, n-C12:0) (EC 3.1.1.5), no gene assigned.
- H2O + 2-Acyl-sn-glycero-3-phosphoethanolamine hexadec-9-enoyl <-> H+ + hexadecenoate + Glycerophosphoethanolamine in the cytosol. Lysophospholipase L2 (2-acylglycerophosphoethanolamine, n-C16:1) (EC 3.1.1.5), no gene assigned.
- H2O + 1-Acyl-sn-glycero-3-phosphoethanolamine tetradecanoyl <-> H+ + Glycerophosphoethanolamine + Myristic acid in the cytosol. Lysophospholipase L1 (2-acylglycerophosphoethanolamine, n-C14:0) (periplasm) (EC 3.1.1.5), no gene assigned.
- H2O + 2-Acyl-sn-glycero-3-phosphoethanolamine tetradecanoyl <-> H+ + Glycerophosphoethanolamine + Myristic acid in the cytosol. Lysophospholipase L2 (2-acylglycerophosphoethanolamine, n-C14:0) (EC 3.1.1.5), no gene assigned.
- H+ + ATP + CoA + Myristic acid -> PPi + AMP + Myristoyl-CoA in the cytosol. fatty-acid--CoA ligase (tetradecanoate) (EC 6.2.1.3), no gene assigned.
- H2O + 1-Acyl-sn-glycero-3-phosphoglycerol tetradecanoyl <-> H+ + Glycerophosphoglycerol + Myristic acid in the cytosol. Lysophospholipase L1 (2-acylglycerophosphoglycerol, n-C14:0) (periplasm) (EC 3.1.1.5), no gene assigned.
- H2O + 1-Acyl-sn-glycero-3-phosphoglycerol dodecanoyl <-> H+ + Glycerophosphoglycerol + ddca in the cytosol. Lysophospholipase L1 (2-acylglycerophosphoglycerol, n-C12:0) (periplasm) (EC 3.1.1.5), no gene assigned.
- H2O + 2-Acyl-sn-glycero-3-phosphoglycerol dodecanoyl <-> H+ + Glycerophosphoglycerol + ddca in the cytosol. Lysophospholipase L2 (2-acylglycerophosphoglycerol, n-C12:0) (EC 3.1.1.5), no gene assigned.
- H2O + 2-Acyl-sn-glycero-3-phosphoglycerol hexadec-9-enoyl <-> H+ + Glycerophosphoglycerol + hexadecenoate in the cytosol. Lysophospholipase L2 (2-acylglycerophosphoglycerol, n-C16:1) (EC 3.1.1.5), no gene assigned.
- H2O + 2-Acyl-sn-glycero-3-phosphoglycerol tetradecanoyl <-> H+ + Glycerophosphoglycerol + Myristic acid in the cytosol. Lysophospholipase L2 (2-acylglycerophosphoglycerol, n-C14:0) (EC 3.1.1.5), no gene assigned.
- H+ + ATP + CoA + hexadecenoate -> PPi + AMP + Hexadecenoyl-CoA in the cytosol. fatty-acid--CoA ligase (hexadecenoate), peroxisomal (EC 6.2.1.3), no gene assigned.
- H+ + ocdca + 2-Acyl-sn-glycero-3-phosphoethanolamine (n-C18:0) -> H2O + phosphatidylethanolamine dioctadecanoyl in the cytosol. Phospholipase A1 (phosphatidylethanolamine, n-C18:0) (periplasm) (EC 3.1.1.32), encoded by unknown gene.
- H+ + ocdca + 1-Acyl-sn-glycero-3-phosphoglycerol octadecanoyl -> H2O + Phosphatidylglycerol dioctadecanoyl in the cytosol. Phospholipase A2 (phosphatidylglycerol, n-C18:0) (periplasm) (EC 3.1.1.4), encoded by unknown gene.
- H+ + ATP + CoA + octadecenoate -> PPi + AMP + Octadecenoyl-CoA in the cytosol. fatty-acid--CoA ligase (octadecenoate) (EC 6.2.1.3), no gene assigned.
- 8 CoA + 8 H2O + 8 NAD + 7 O2 + Octadecenoyl-CoA -> 8 H+ + 9 Acetyl-CoA + 8 NADH + 7 H2O2 in the cytosol. Fatty acid oxidation (double bond on odd num. carbon), peroxisomal, encoded by unknown gene.
- Acetyl-CoA + Carboxybiotin-carboxyl-carrier protein -> Malonyl-CoA + Holo-[carboxylase] in the cytosol. Acetyl-CoA:carbon-dioxide ligase (ADP-forming) (EC 6.4.1.2), no gene assigned.
- ATP + H2CO3 + Holo-[carboxylase] <-> H+ + ADP + Phosphate + Carboxybiotin-carboxyl-carrier protein in the cytosol. biotin-carboxyl-carrier-protein:carbon-dioxide ligase (ADP-forming) (EC 6.3.4.14), no gene assigned.
- H+ + CO2 + Acetyl-CoA + Reducedferredoxin <-> CoA + Pyruvate + Oxidizedferredoxin in the cytosol. rxn05938 (EC 1.2.7.1), no gene assigned.
- Phosphoenolpyruvate [cytosol] + Dulcose [extracellular] <-> Pyruvate [cytosol] + Galactitol 1-phosphate [cytosol]. Galactitol transport via PEP:Pyr PTS, no gene assigned.
- Phosphoenolpyruvate [cytosol] + D-Glucose [extracellular] <-> Pyruvate [cytosol] + D-glucose-6-phosphate [cytosol]. Glucose-phosphotransferase (PTS) system, no gene assigned.
- Phosphoenolpyruvate [cytosol] + D-Fructose [extracellular] <-> Pyruvate [cytosol] + D-fructose-1-phosphate [cytosol]. D-fructose transport via PEP:Pyr PTS, no gene assigned.
- Phosphoenolpyruvate [cytosol] + Salicin [extracellular] <-> Pyruvate [cytosol] + Salicin-6P [cytosol]. salicin transport via PEP:Pyr PTS, no gene assigned.
- Phosphoenolpyruvate [cytosol] + D-Mannitol [extracellular] <-> Pyruvate [cytosol] + D-mannitol-1-phosphate [cytosol]. mannitol transport via PEP:Pyr PTS, no gene assigned.
- Phosphoenolpyruvate [cytosol] + Sorbitol [extracellular] <-> Pyruvate [cytosol] + Sorbitol 6-phosphate [cytosol]. D-sorbitol transport via PEP:Pyr PTS, no gene assigned.
- Phosphoenolpyruvate [cytosol] + GLUM [extracellular] <-> Pyruvate [cytosol] + D-Glucosamine phosphate [cytosol]. D-glucosamine transport via PEP:Pyr PTS, no gene assigned.
- ALCTT + TPP <-> Pyruvate + 2-Hydroxyethyl-ThPP in the cytosol. 2-Acetolactate pyruvate-lyase (carboxylating) (EC 2.2.1.6), no gene assigned.
- Phosphoenolpyruvate [cytosol] + N-Acetyl-D-glucosamine [extracellular] <-> Pyruvate [cytosol] + N-Acetyl-D-glucosamine 6-phosphate [cytosol]. N-Acetyl-D-glucosamine transport via PEP:Pyr PTS, no gene assigned.
- Phosphoenolpyruvate [cytosol] + TRHL [extracellular] <-> Pyruvate [cytosol] + Trehalose 6-phosphate [cytosol]. trehalose transport via PEP:Pyr PTS (EC 2.7.1.69), no gene assigned.
- Phosphoenolpyruvate [cytosol] + D-Mannose [extracellular] <-> Pyruvate [cytosol] + D-mannose-6-phosphate [cytosol]. D-mannose transport via PEP:Pyr PTS, no gene assigned.
- Phosphoenolpyruvate [cytosol] + Sucrose [extracellular] <-> Pyruvate [cytosol] + 6-Phosphosucrose [cytosol]. sucrose transport via PEP:Pyr PTS, no gene assigned.
- Phosphoenolpyruvate [cytosol] + Maltose [extracellular] <-> Pyruvate [cytosol] + maltose-6-phosphate [cytosol]. maltose transport via PEP:Pyr PTS, no gene assigned.
- Phosphoenolpyruvate [cytosol] + Ursin [extracellular] <-> Pyruvate [cytosol] + Arbutin-6P [cytosol]. arbutin transport via PEP:Pyr PTS, no gene assigned.
- H2O + Arbutin-6P <-> D-glucose-6-phosphate + Quinol in the cytosol. Arbutin 6-phosphate glucohydrolase (EC 3.2.1.86), no gene assigned.
- D-glucose-6-phosphate <-> D-fructose-6-phosphate in the cytosol. D-Glucose-6-phosphate ketol-isomerase (EC 5.3.1.9), no gene assigned.
- D-mannose-6-phosphate <-> D-fructose-6-phosphate in the cytosol. D-Mannose-6-phosphate ketol-isomerase (EC 5.3.1.8), no gene assigned.
- ATP + D-Fructose <-> ADP + D-fructose-6-phosphate in the cytosol. ATP:D-fructose 6-phosphotransferase (EC 2.7.1.1), no gene assigned.
- 2-Oxobutyrate + 2-Hydroxyethyl-ThPP <-> 2-Aceto-2-hydroxybutanoate + TPP in the cytosol. (S)-2-Aceto-2-hydroxybutanoate pyruvate-lyase (carboxylating) (EC 2.2.1.6), no gene assigned.
- H2O + Salicin-6P -> D-glucose-6-phosphate + Saligenin in the cytosol. Salicin 6-phosphate glucohydrolase (EC 3.2.1.86), no gene assigned.
- 9 CoA + 8 CO2 + octadecenoate + 7 H2O + 15 NADP -> 22 H+ + Acetyl-CoA + 15 NADPH + 8 Malonyl-CoA in the cytosol. b-ketoacyl synthetase (n-C18:1) (EC 2.3.1.41), encoded by unknown gene.
- Octadecanoyl-ACP + 1-octadecanoyl-sn-glycerol 3-phosphate -> ACP + 1,2-dioctadecanoyl-sn-glycerol 3-phosphate in the cytosol. 1-octadecanoyl-sn-glycerol 3-phosphate O-acyltransferase (n-C18:0) (EC 2.3.1.51), no gene assigned.
- 1-hexadecanoyl-sn-glycerol 3-phosphate + Palmitoyl-ACP -> ACP + 1,2-dihexadecanoyl-sn-glycerol 3-phosphate in the cytosol. 1-hexadecanoyl-sn-glycerol 3-phosphate O-acyltransferase (n-C16:0) (EC 2.3.1.51), no gene assigned.
- H+ + NADPH + 4-methyl-3-oxo-pentanoyl-ACP <-> NADP + 4-methyl-3-hydroxy-pentanoyl-ACP in the cytosol. 4-methyl-3-oxo-pentanoyl-ACP:NADP+ oxidoreductase (EC 1.1.1.0), no gene assigned.
- ATP [cytosol] + H2O [cytosol] + met-L-ala-L [extracellular] -> H+ [cytosol] + ADP [cytosol] + met-L-ala-L [cytosol] + Phosphate [cytosol]. Dipeptide transport via ABC system (met-ala) (EC 3.A.1.5.-), no gene assigned.
- H+ + H2O + met-L-ala-L <-> L-Methionine + L-Alanine in the cytosol. aminopeptidase, no gene assigned.
- H2O + ala-L-Thr-L <-> L-Threonine + L-Alanine in the cytosol. aminopeptidase, no gene assigned.
- H2O + ala-L-glu-L <-> L-Alanine + L-Glutamate in the cytosol. aminopeptidase, no gene assigned.
- H2O + gly-glu-L <-> Glycine + L-Glutamate in the cytosol. aminopeptidase, no gene assigned.
- 2 ATP + H2O + 2 L-Glutamine + Hydrogenobyrinate <-> PPi + 2 ADP + 2 L-Glutamate + Hydrogenobyrinate diamide in the cytosol. Hydrogenobyrinate  <=> Hydrogenobyrinate a,c diamide, no gene assigned.
- 2-Oxoglutarate + 4-Hydroxy-L-glutamate <-> L-Glutamate + 4-Hydroxy-2-oxoglutarate in the cytosol. 4-Hydroxy-L-glutamate:2-oxoglutarate aminotransferase (EC 2.6.1.1), no gene assigned.
- ATP + L-Glutamate + 10-Formyltetrahydrofolate -> H+ + ADP + Phosphate + 10-Formyl-THF-L-glutamate in the cytosol. 10-Formyltetrahydrofolate:L-glutamate ligase (ADP-forming) (EC 6.3.2.12), no gene assigned.
- H2O + gly-asp-L <-> Glycine + L-Aspartate in the cytosol. aminopeptidase (EC 3.4.13.18), no gene assigned.
- H2O + Gly-Cys <-> Glycine + L-Cysteine in the cytosol. Gly-Cys aminopeptidase (EC 3.4.11.2), no gene assigned.
- H2O + gly-asn-L <-> Glycine + L-Asparagine in the cytosol. aminopeptidase, no gene assigned.
- H2O + Gly-Leu <-> Glycine + L-Leucine in the cytosol. Gly-Leu aminopeptidase (EC 3.4.11.2), no gene assigned.
- H2O + L-alanylglycine <-> Glycine + L-Alanine in the cytosol. aminopeptidase (EC 3.4.13.18), no gene assigned.
- H2O + Gly-Gln <-> Glycine + L-Glutamine in the cytosol. aminopeptidase (EC 3.4.13.18), no gene assigned.
- H2O + Gly-Phe <-> Glycine + L-Phenylalanine in the cytosol. Gly-Phe aminopeptidase (EC 3.4.11.2), no gene assigned.
- H2O + Gly-Tyr <-> Glycine + L-Tyrosine in the cytosol. Gly-Try aminopeptidase (EC 3.4.11.2), no gene assigned.
- Na+ [extracellular] + Glycine [extracellular] <-> Glycine [cytosol] + Na+ [cytosol]. glycine reversible transport via sodium symport, no gene assigned.
- H2O + Gly-Met <-> Glycine + L-Methionine in the cytosol. aminopeptidase (EC 3.4.13.18), no gene assigned.
- ATP + 1-deoxy-D-xylulose5-phosphate + L-Cysteine + L-Tyrosine -> PPi + CO2 + H2O + L-Alanine + 4-Hydroxy-benzylalcohol + AMP + 4-Methyl-5--2-phosphoethyl-thiazole in the cytosol. thiazole phosphate synthesis, no gene assigned.
- H2O + ala-L-asp-L <-> L-Alanine + L-Aspartate in the cytosol. aminopeptidase (EC 3.4.13.18), no gene assigned.
- H+ [extracellular] + L-Alanine [extracellular] <-> H+ [cytosol] + L-Alanine [cytosol]. L-alanine transport in via proton symport, no gene assigned.
- H2O + Ala-His <-> L-Alanine + L-Histidine in the cytosol. aminopeptidase (EC 3.4.13.18), no gene assigned.
- H2O + Ala-Gln <-> L-Alanine + L-Glutamine in the cytosol. aminopeptidase (EC 3.4.13.18), no gene assigned.
- Glyceraldehyde3-phosphate + L-Glutamine + D-Ribulose5-phosphate -> 2 H+ + 3 H2O + Phosphate + Pyridoxal phosphate + L-Glutamate in the cytosol. rxn05144, encoded by unknown gene.
- L-Glutamine + Chorismate -> H+ + Pyruvate + L-Glutamate + ABEE in the cytosol. para-aminobenzoate synthetase component II, encoded by unknown gene.
- NAD + 4-Hydroxy-benzylalcohol -> H+ + NADH + p-Hydroxybenzaldehyde in the cytosol. 4-hydroxy-benzyl-alcohol dehydrogenase, encoded by unknown gene.
- H+ [extracellular] + L-Leucine [extracellular] <-> H+ [cytosol] + L-Leucine [cytosol]. Branched chain amino acid:H+ symporter (Leucine), no gene assigned.
- L-Threonine + CoA -> Glycine + Acetyl-CoA + H2 in the cytosol. Threonine dehydrogenase, encoded by unknown gene.
- ATP [cytosol] + H2O [cytosol] + L-Valine [extracellular] -> H+ [cytosol] + ADP [cytosol] + Phosphate [cytosol] + L-Valine [cytosol]. L-Valine-ABC transport (EC 3.6.3.22), no gene assigned.
- L-Valine [extracellular] + H+ [extracellular] <-> H+ [cytosol] + L-Valine [cytosol]. L-valine transport in via proton symport, no gene assigned.
- ATP [cytosol] + H2O [cytosol] + Ala-Leu [extracellular] -> H+ [cytosol] + ADP [cytosol] + Phosphate [cytosol] + Ala-Leu [cytosol]. Dipeptide transport via ABC system (ala-leu) (EC 3.6.3.23), no gene assigned.
- H2O + Ala-Leu -> L-Alanine + L-Leucine in the cytosol. aminopeptidase (EC 3.4.13.18), no gene assigned.
- ATP [cytosol] + H2O [cytosol] + Thyminose [extracellular] -> H+ [cytosol] + ADP [cytosol] + Phosphate [cytosol] + Thyminose [cytosol]. Deoxyribose transport via ABC system (EC 3.6.3.17), no gene assigned.
- ATP [cytosol] + H2O [cytosol] + Gly-Cys [extracellular] -> ADP [cytosol] + Phosphate [cytosol] + Gly-Cys [cytosol]. Gly-Cys ABC transporters (EC 3.A.1.5.-), no gene assigned.
- ATP [cytosol] + H2O [cytosol] + L-methionine R-oxide [extracellular] -> H+ [cytosol] + ADP [cytosol] + Phosphate [cytosol] + L-methionine R-oxide [cytosol]. L-methionine R-oxide transport via ABC system, no gene assigned.
- 2 Isobutyryl-CoA + O2 -> 2 H2O + 2 Methacrylyl-CoA in the cytosol. 2-Methylpropanoyl-CoA:oxygen 2,3-oxidoreductase (EC 1.3.99.2), no gene assigned.
- H2O + NAD + Glyoxalate <-> 2 H+ + NADH + Oxalate in the cytosol. aldehyde dehydrogenase (glyoxylate, NAD), no gene assigned.
- ATP [cytosol] + H2O [cytosol] + Vitamin B12 [extracellular] -> H+ [cytosol] + ADP [cytosol] + Phosphate [cytosol] + Vitamin B12 [cytosol]. Vitamin ABC transport, no gene assigned.
- ATP [cytosol] + H2O [cytosol] + Phosphate [extracellular] <-> H+ [cytosol] + ADP [cytosol] + 2 Phosphate [cytosol]. Orthophosphate-ABC transport (EC 3.6.3.27), no gene assigned.
- H+ + hexadecanoyl-acp + Malonyl-acyl-carrierprotein- -> CO2 + ACP + 3-Oxooctodecanoyl-ACP in the cytosol. 3-Oxooctodecanoyl-ACP:malonyl-[acyl-carrier-protein] C-acyltransferase (decarboxylating) (EC 2.3.1.0), no gene assigned.
- H+ + NADPH + 3-Oxooctodecanoyl-ACP <-> NADP + 3-Hydroxyoctodecanoyl-ACP in the cytosol. 3-Hydroxyoctodecanoyl-ACP:NADP+ oxidoreductase (EC 1.1.1.0), no gene assigned.
- ATP [cytosol] + H2O [cytosol] + Gly-Tyr [extracellular] -> ADP [cytosol] + Phosphate [cytosol] + Gly-Tyr [cytosol]. Gly-Try ABC transporters (EC 3.A.1.5.-), no gene assigned.
- H+ [extracellular] + Fumarate [extracellular] <-> H+ [cytosol] + Fumarate [cytosol]. fumarate transport in/out via proton symport (EC 2.A.56.-.-), no gene assigned.
- H2O + 1,3-Bisphospho-D-glycerate -> 2 H+ + Phosphate + 3-Phosphoglycerate in the cytosol. 3-Phospho-D-glyceroyl phosphate phosphohydrolase (EC 3.6.1.7), no gene assigned.
- ATP [cytosol] + H2O [cytosol] + Spermidine [extracellular] -> H+ [cytosol] + ADP [cytosol] + Phosphate [cytosol] + Spermidine [cytosol]. Spermidine-ABC transport (EC 3.6.3.31), no gene assigned.
- S-Ribosylhomocysteine -> Homocysteine + 4-5-dihydroxy-2-3-pentanedione in the cytosol. S-(5-deoxy-D-ribos-5-yl)-L-homocysteine homocysteine-lyase (EC 4.4.1.21), no gene assigned.
- NAD + TTP <-> NADP + dTDP in the cytosol. NAD kinase (dTTP) (EC 2.7.1.23), no gene assigned.
- ATP [cytosol] + H2O [cytosol] + Glycerol-3-phosphate [extracellular] -> H+ [cytosol] + ADP [cytosol] + Phosphate [cytosol] + Glycerol-3-phosphate [cytosol]. sn-Glycerol ABC transport (EC 3.6.3.20), no gene assigned.
- H+ [extracellular] + K+ [cytosol] <-> H+ [cytosol] + K+ [extracellular]. potassium transport out via proton antiport (EC 2.A.37.-.-), no gene assigned.
- H2S2O3 + trdrd + O-Acetyl-L-serine -> Acetate + trdox + Sulfite + L-Cysteine in the cytosol. cysteine synthase (Thiosulfate) (EC 2.5.1.47), no gene assigned.
- ATP [cytosol] + H2O [cytosol] + Cys-Gly [extracellular] -> H+ [cytosol] + ADP [cytosol] + Phosphate [cytosol] + Cys-Gly [cytosol]. Dipeptide transport via ABC system (cgly) (EC 3.6.3.23), no gene assigned.
- H2O + 2-Acyl-sn-glycero-3-phosphoethanolamine tetradec-7-enoyl -> H+ + Glycerophosphoethanolamine + tetradecenoate in the cytosol. Lysophospholipase L2 (2-acylglycerophosphoethanolamine, n-C14:1) (EC 3.1.1.5), no gene assigned.
- H+ + ATP + CoA + fa3 -> PPi + AMP + fa3coa in the cytosol. FACOAL150(ISO) (EC 6.2.1.3), no gene assigned.
- ATP + Undecaprenyl-diphospho-N-acetylmuramoyl--N-acetylglucosamine-L-ala-D-glu-meso-2-6-diaminopimeloyl-D-ala-D-ala + NH3 -> H+ + ADP + Phosphate + Undecaprenyl-diphospho-N-acetylmuramoyl-(N-acetylglucosamine)-L-alanyl-D-glutaminyl-meso-2,6-diaminopimeloyl-D-alanyl-D-alanine in the cytosol. Undecaprenyl-diphospho-N-acetylmuramoyl-(N-acetylglucosamine)- (EC 6.3.1.2), no gene assigned.